One subsystem of E. coli iJR904 (bioasp/meneco-pp), a genome-scale metabolic model of an organism or community that the file does not name: 8 reactions.
The model file names no subsystems; reactions are grouped by the subsystem or pathway that their identifiers have in BiGG, VMH, KEGG or MetaCyc, so a group may be only a fragment of its pathway.

reaction | equation | compartment | EC | gene rule | PMID
Acetaldehyde dehydrogenase (acetylating) | Acetaldehyde + Coenzyme A + Nicotinamide adenine dinucleotide <=> H+ + Acetyl-CoA + Nicotinamide adenine dinucleotide - reduced | cytosol | 1.2.1.10 | - | -
Phosphotransacetylase | Acetyl-CoA + Phosphate <=> Acetyl phosphate + Coenzyme A | cytosol | 2.3.1.8 | - | -
Acetate kinase | Acetate + ATP C10H12N5O13P3 <=> ADP C10H12N5O10P2 + Acetyl phosphate | cytosol | 2.7.2.1, 2.7.2.15 | - | -
Acetyl-CoA synthetase | Acetate + ATP C10H12N5O13P3 + Coenzyme A => Diphosphate + AMP C10H12N5O7P + Acetyl-CoA | cytosol | 6.2.1.1 | - | -
D-lactate dehydrogenase | lac-D + Nicotinamide adenine dinucleotide <=> Pyruvate + H+ + Nicotinamide adenine dinucleotide - reduced | cytosol | 1.1.1.28 | - | -
Pyruvate formate lyase | Coenzyme A + Pyruvate => Formate + Acetyl-CoA | cytosol | 2.3.1.54 | - | -
Formate-hydrogen lyase | Formate + H+ => CO2 + Hydrogen | cytosol | - | - | -
Oxaloacetate decarboxylase | H+ + Oxaloacetate => Pyruvate + CO2 | cytosol | 1.1.1.38, 1.1.1.40, 4.1.1.3 | - | -

Subsystem: Pyruvate metabolism